Pathway: Fatty acid biosynthesis - Clostridium botulinum A ATCC 19397
KEGG pathway cba00061
Organism: Clostridium botulinum A ATCC 19397 (Prokaryotes > Bacteria > Clostridia > Clostridium)
Genes are placed on KEGG's reference pathway by orthology. The organism may not use every step.
Class: Metabolism > Lipid metabolism

## Fatty acid biosynthesis, elongation (module M00083, complete in this genome)
Step 1: Acetyl-[acyl-carrier protein] + Malonyl-[acyl-carrier protein] => Acetoacetyl-[acp]. Acetyl-[acyl-carrier protein] + Malonyl-[acyl-carrier protein] <=> Acetoacetyl-[acp] + CO2 + Acyl-carrier protein (R04355, EC 2.3.1.179). Catalysed by 3-oxoacyl-[acyl-carrier-protein] synthase II: fabF (CLB_3679).
Step 2: Acetoacetyl-[acp] <=> (3R)-3-Hydroxybutanoyl-[acyl-carrier protein]. (3R)-3-Hydroxybutanoyl-[acyl-carrier protein] + NADP+ <=> Acetoacetyl-[acp] + NADPH + H+ (R04533, EC 1.1.1.100). Catalysed by 3-oxoacyl-[acyl-carrier protein] reductase: fabG-1 (CLB_0543), fabG-2 (CLB_3680).
Step 3: (3R)-3-Hydroxybutanoyl-[acyl-carrier protein] <=> But-2-enoyl-[acyl-carrier protein]. (3R)-3-Hydroxybutanoyl-[acyl-carrier protein] <=> But-2-enoyl-[acyl-carrier protein] + H2O (R04428, EC 4.2.1.59). Catalysed by 3-hydroxyacyl-[acyl-carrier-protein] dehydratase: fabZ (CLB_3677).
Step 4: But-2-enoyl-[acyl-carrier protein] <=> Butyryl-[acp]. Butyryl-[acp] + NAD+ <=> But-2-enoyl-[acyl-carrier protein] + NADH + H+ (R04429, EC 1.3.1.9). Catalysed by enoyl-[acyl-carrier protein] reductase II: CLB_3682.
Step 5: Butyryl-[acp] + Malonyl-[acyl-carrier protein] => 3-Oxohexanoyl-[acp]. Butyryl-[acp] + Malonyl-[acyl-carrier protein] <=> 3-Oxohexanoyl-[acp] + CO2 + Acyl-carrier protein (R04952, EC 2.3.1.179). Catalysed by 3-oxoacyl-[acyl-carrier-protein] synthase II: fabF.
Step 6: 3-Oxohexanoyl-[acp] <=> (3R)-3-Hydroxyhexanoyl-[acyl-carrier protein]. (3R)-3-Hydroxyhexanoyl-[acyl-carrier protein] + NADP+ <=> 3-Oxohexanoyl-[acp] + NADPH + H+ (R04953, EC 1.1.1.100). Catalysed by 3-oxoacyl-[acyl-carrier protein] reductase: fabG-1, fabG-2.
Step 7: (3R)-3-Hydroxyhexanoyl-[acyl-carrier protein] <=> trans-Hex-2-enoyl-[acp]. (3R)-3-Hydroxyhexanoyl-[acyl-carrier protein] <=> trans-Hex-2-enoyl-[acp] + H2O (R04954, EC 4.2.1.59). Catalysed by 3-hydroxyacyl-[acyl-carrier-protein] dehydratase: fabZ.
Step 8: trans-Hex-2-enoyl-[acp] <=> Hexanoyl-[acp]. Hexanoyl-[acp] + NAD+ <=> trans-Hex-2-enoyl-[acp] + NADH + H+ (R04955, EC 1.3.1.9). Catalysed by enoyl-[acyl-carrier protein] reductase II: CLB_3682.
Step 9: Hexanoyl-[acp] + Malonyl-[acyl-carrier protein] => 3-Oxooctanoyl-[acp]. Hexanoyl-[acp] + Malonyl-[acyl-carrier protein] <=> 3-Oxooctanoyl-[acp] + CO2 + Acyl-carrier protein (R04957, EC 2.3.1.179). Catalysed by 3-oxoacyl-[acyl-carrier-protein] synthase II: fabF.
Step 10: 3-Oxooctanoyl-[acp] <=> (3R)-3-Hydroxyoctanoyl-[acyl-carrier protein]. (3R)-3-Hydroxyoctanoyl-[acyl-carrier protein] + NADP+ <=> 3-Oxooctanoyl-[acp] + NADPH + H+ (R04536, EC 1.1.1.100). Catalysed by 3-oxoacyl-[acyl-carrier protein] reductase: fabG-1, fabG-2.
Step 11: (3R)-3-Hydroxyoctanoyl-[acyl-carrier protein] <=> trans-Oct-2-enoyl-[acp]. (3R)-3-Hydroxyoctanoyl-[acyl-carrier protein] <=> trans-Oct-2-enoyl-[acp] + H2O (R04537, EC 4.2.1.59). Catalysed by 3-hydroxyacyl-[acyl-carrier-protein] dehydratase: fabZ.
Step 12: trans-Oct-2-enoyl-[acp] <=> Octanoyl-[acp]. Octanoyl-[acp] + NAD+ <=> trans-Oct-2-enoyl-[acp] + NADH + H+ (R04958, EC 1.3.1.9). Catalysed by enoyl-[acyl-carrier protein] reductase II: CLB_3682.
Step 13: Octanoyl-[acp] + Malonyl-[acyl-carrier protein] => 3-Oxodecanoyl-[acp]. Octanoyl-[acp] + Malonyl-[acyl-carrier protein] <=> 3-Oxodecanoyl-[acp] + CO2 + Acyl-carrier protein (R04960, EC 2.3.1.179). Catalysed by 3-oxoacyl-[acyl-carrier-protein] synthase II: fabF.
Step 14: 3-Oxodecanoyl-[acp] <=> (3R)-3-Hydroxydecanoyl-[acyl-carrier protein]. (3R)-3-Hydroxydecanoyl-[acyl-carrier protein] + NADP+ <=> 3-Oxodecanoyl-[acp] + NADPH (R04534, EC 1.1.1.100). Catalysed by 3-oxoacyl-[acyl-carrier protein] reductase: fabG-1, fabG-2.
Step 15: (3R)-3-Hydroxydecanoyl-[acyl-carrier protein] <=> trans-Dec-2-enoyl-[acp]. (3R)-3-Hydroxydecanoyl-[acyl-carrier protein] <=> trans-Dec-2-enoyl-[acp] + H2O (R04535, EC 4.2.1.59). Catalysed by 3-hydroxyacyl-[acyl-carrier-protein] dehydratase: fabZ.
Step 16: trans-Dec-2-enoyl-[acp] <=> Decanoyl-[acp]. Decanoyl-[acp] + NAD+ <=> trans-Dec-2-enoyl-[acp] + NADH + H+ (R04961, EC 1.3.1.9). Catalysed by enoyl-[acyl-carrier protein] reductase II: CLB_3682.
Step 17: Decanoyl-[acp] + Malonyl-[acyl-carrier protein] => 3-Oxododecanoyl-[acp]. Decanoyl-[acp] + Malonyl-[acyl-carrier protein] <=> 3-Oxododecanoyl-[acp] + CO2 + Acyl-carrier protein (R04963, EC 2.3.1.179). Catalysed by 3-oxoacyl-[acyl-carrier-protein] synthase II: fabF.
Step 18: 3-Oxododecanoyl-[acp] <=> (3R)-3-Hydroxydodecanoyl-[acyl-carrier protein]. (3R)-3-Hydroxydodecanoyl-[acyl-carrier protein] + NADP+ <=> 3-Oxododecanoyl-[acp] + NADPH + H+ (R04964, EC 1.1.1.100). Catalysed by 3-oxoacyl-[acyl-carrier protein] reductase: fabG-1, fabG-2.
Step 19: (3R)-3-Hydroxydodecanoyl-[acyl-carrier protein] <=> trans-Dodec-2-enoyl-[acp]. (3R)-3-Hydroxydodecanoyl-[acyl-carrier protein] <=> trans-Dodec-2-enoyl-[acp] + H2O (R04965, EC 4.2.1.59). Catalysed by 3-hydroxyacyl-[acyl-carrier-protein] dehydratase: fabZ.
Step 20: trans-Dodec-2-enoyl-[acp] <=> Dodecanoyl-[acyl-carrier protein]. Dodecanoyl-[acyl-carrier protein] + NAD+ <=> trans-Dodec-2-enoyl-[acp] + NADH + H+ (R04724, EC 1.3.1.9). Catalysed by enoyl-[acyl-carrier protein] reductase II: CLB_3682.
Step 21: Dodecanoyl-[acyl-carrier protein] + Malonyl-[acyl-carrier protein] => 3-Oxotetradecanoyl-[acp]. Dodecanoyl-[acyl-carrier protein] + Malonyl-[acyl-carrier protein] <=> 3-Oxotetradecanoyl-[acp] + CO2 + Acyl-carrier protein (R04726, EC 2.3.1.179). Catalysed by 3-oxoacyl-[acyl-carrier-protein] synthase II: fabF.
Step 22: 3-Oxotetradecanoyl-[acp] <=> (3R)-3-Hydroxytetradecanoyl-[acyl-carrier protein]. (3R)-3-Hydroxytetradecanoyl-[acyl-carrier protein] + NADP+ <=> 3-Oxotetradecanoyl-[acp] + NADPH + H+ (R04566, EC 1.1.1.100). Catalysed by 3-oxoacyl-[acyl-carrier protein] reductase: fabG-1, fabG-2.
Step 23: (3R)-3-Hydroxytetradecanoyl-[acyl-carrier protein] <=> trans-Tetradec-2-enoyl-[acp]. (3R)-3-Hydroxytetradecanoyl-[acyl-carrier protein] <=> trans-Tetradec-2-enoyl-[acp] + H2O (R04568, EC 4.2.1.59). Catalysed by 3-hydroxyacyl-[acyl-carrier-protein] dehydratase: fabZ.
Step 24: trans-Tetradec-2-enoyl-[acp] <=> Tetradecanoyl-[acp]. Tetradecanoyl-[acp] + NAD+ <=> trans-Tetradec-2-enoyl-[acp] + NADH + H+ (R04966, EC 1.3.1.9). Catalysed by enoyl-[acyl-carrier protein] reductase II: CLB_3682.
Step 25: Tetradecanoyl-[acp] + Malonyl-[acyl-carrier protein] => 3-Oxohexadecanoyl-[acp]. Tetradecanoyl-[acp] + Malonyl-[acyl-carrier protein] <=> 3-Oxohexadecanoyl-[acp] + CO2 + Acyl-carrier protein (R04968, EC 2.3.1.179). Catalysed by 3-oxoacyl-[acyl-carrier-protein] synthase II: fabF.
Step 26: 3-Oxohexadecanoyl-[acp] <=> (3R)-3-Hydroxypalmitoyl-[acyl-carrier protein]. (3R)-3-Hydroxypalmitoyl-[acyl-carrier protein] + NADP+ <=> 3-Oxohexadecanoyl-[acp] + NADPH + H+ (R04543, EC 1.1.1.100). Catalysed by 3-oxoacyl-[acyl-carrier protein] reductase: fabG-1, fabG-2.
Step 27: (3R)-3-Hydroxypalmitoyl-[acyl-carrier protein] <=> trans-Hexadec-2-enoyl-[acp]. (3R)-3-Hydroxypalmitoyl-[acyl-carrier protein] <=> trans-Hexadec-2-enoyl-[acp] + H2O (R04544, EC 4.2.1.59). Catalysed by 3-hydroxyacyl-[acyl-carrier-protein] dehydratase: fabZ.
Step 28: trans-Hexadec-2-enoyl-[acp] <=> Hexadecanoyl-[acp]. Hexadecanoyl-[acp] + NAD+ <=> trans-Hexadec-2-enoyl-[acp] + NADH + H+ (R04969, EC 1.3.1.9). Catalysed by enoyl-[acyl-carrier protein] reductase II: CLB_3682.

## Fatty acid biosynthesis, initiation (module M00082, complete in this genome)
Step 1: Acetyl-CoA <=> Malonyl-CoA. ATP + Acetyl-CoA + HCO3- <=> ADP + Orthophosphate + Malonyl-CoA (R00742, EC 6.4.1.2). Catalysed by acetyl-CoA carboxylase, biotin carboxylase subunit: accC (CLB_3676); acetyl-CoA carboxylase carboxyl transferase subunit alpha: accA (CLB_3674); acetyl-CoA carboxylase carboxyl transferase subunit beta: accD (CLB_3675); acetyl-CoA carboxylase biotin carboxyl carrier protein: accB (CLB_3678).
Step 2: Malonyl-CoA => Malonyl-[acyl-carrier protein]. Malonyl-CoA + Acyl-carrier protein <=> CoA + Malonyl-[acyl-carrier protein] (R01626, EC 2.3.1.39). Catalysed by [acyl-carrier-protein] S-malonyltransferase: fabD (CLB_3681).
Step 3: From the substrate of step 1: Acetyl-CoA => Acetyl-[acyl-carrier protein]. Reaction R01624. No gene is listed for this step.
Step 4: Acetyl-[acyl-carrier protein] + Malonyl-[acyl-carrier protein] => Acetoacetyl-[acp]. Reaction R04355 (fabF), as in step 1 of module M00083.
Alternative to steps 3-4: Acetyl-CoA + Malonyl-[acyl-carrier protein] => Acetoacetyl-[acp]. Acetyl-CoA + Malonyl-[acyl-carrier protein] <=> Acetoacetyl-[acp] + CoA + CO2 (R10707, EC 2.3.1.180). Catalysed by 3-oxoacyl-[acyl-carrier-protein] synthase III: CLB_0758, fabH (CLB_3684).

## Further reactions
Acyl-[acyl-carrier protein] + Malonyl-[acyl-carrier protein] => 3-Oxoacyl-[acyl-carrier protein]. Acyl-[acyl-carrier protein] + Malonyl-[acyl-carrier protein] <=> 3-Oxoacyl-[acyl-carrier protein] + CO2 + Acyl-carrier protein (R02768, EC 2.3.1.179). Catalysed by 3-oxoacyl-[acyl-carrier-protein] synthase II: fabF.
3-Oxoacyl-[acyl-carrier protein] <=> (3R)-3-Hydroxyacyl-[acyl-carrier protein]. (3R)-3-Hydroxyacyl-[acyl-carrier protein] + NADP+ <=> 3-Oxoacyl-[acyl-carrier protein] + NADPH + H+ (R02767, EC 1.1.1.100). Catalysed by 3-oxoacyl-[acyl-carrier protein] reductase: fabG-1, fabG-2.
(3R)-3-Hydroxyacyl-[acyl-carrier protein] <=> trans-2,3-Dehydroacyl-[acyl-carrier protein]. (3R)-3-Hydroxyacyl-[acyl-carrier protein] <=> trans-2,3-Dehydroacyl-[acyl-carrier protein] + H2O (R10208, EC 4.2.1.59). Catalysed by 3-hydroxyacyl-[acyl-carrier-protein] dehydratase: fabZ.
trans-2,3-Dehydroacyl-[acyl-carrier protein] <=> Acyl-[acyl-carrier protein]. Acyl-[acyl-carrier protein] + NAD+ <=> trans-2,3-Dehydroacyl-[acyl-carrier protein] + NADH + H+ (R01403, EC 1.3.1.9). Catalysed by enoyl-[acyl-carrier protein] reductase II: CLB_3682.
Hexadecanoyl-[acp] + Malonyl-[acyl-carrier protein] => 3-Oxostearoyl-[acp]. Hexadecanoyl-[acp] + Malonyl-[acyl-carrier protein] <=> 3-Oxostearoyl-[acp] + Acyl-carrier protein + CO2 (R07762, EC 2.3.1.179). Catalysed by 3-oxoacyl-[acyl-carrier-protein] synthase II: fabF.
3-Oxostearoyl-[acp] <=> (3R)-3-Hydroxyoctadecanoyl-[acyl-carrier protein]. 3-Oxostearoyl-[acp] + NADPH + H+ <=> (3R)-3-Hydroxyoctadecanoyl-[acyl-carrier protein] + NADP+ (R07763, EC 1.1.1.100). Catalysed by 3-oxoacyl-[acyl-carrier protein] reductase: fabG-1, fabG-2.
(3R)-3-Hydroxyoctadecanoyl-[acyl-carrier protein] <=> (2E)-Octadecenoyl-[acp]. (3R)-3-Hydroxyoctadecanoyl-[acyl-carrier protein] <=> (2E)-Octadecenoyl-[acp] + H2O (R07764, EC 2.3.1.-, 4.2.1.-). Catalysed by 3-hydroxyacyl-[acyl-carrier-protein] dehydratase: fabZ.
(2E)-Octadecenoyl-[acp] <=> Octadecanoyl-[acyl-carrier protein]. (2E)-Octadecenoyl-[acp] + NADH + H+ <=> Octadecanoyl-[acyl-carrier protein] + NAD+ (R07765, EC 1.3.1.9). Catalysed by enoyl-[acyl-carrier protein] reductase II: CLB_3682.

## Other genes on the map
acpP-1 (CLB_2320): acyl carrier protein [K02078]
acpP-2 (CLB_3683): acyl carrier protein [K02078]

## Modules complete in this genome
Fatty acid biosynthesis, initiation (M00082)
Fatty acid biosynthesis, elongation (M00083)
